# Tryptophan metabolism - Escherichia coli O104:H4 2009EL-2071 (EAEC)
KEGG pathway eso00380
Organism: Escherichia coli O104:H4 2009EL-2071 (EAEC) (Prokaryotes > Bacteria > Enterobacteria > Escherichia)
Genes are placed on KEGG's reference pathway by orthology. The organism may not use every step.
Class: Metabolism > Amino acid metabolism

[Reactions]
L-Tryptophan => Indole. L-Tryptophan + H2O <=> Indole + Pyruvate + Ammonia (R00673, EC 4.1.99.1). Catalysed by tryptophanase: tnaA (O3O_00035).
3-Hydroxyanthranilate => Cinnavalininate. 2 3-Hydroxyanthranilate + 4 Oxygen <=> Cinnavalininate + 2 Superoxide + 2 Hydrogen peroxide + 2 H+ (R02670, EC 1.11.1.21, 1.11.1.6). Catalysed by catalase: katE (O3O_14315); catalase-peroxidase: O3O_01225.
2-Oxoadipate => Glutaryl-CoA. 2-Oxoadipate + CoA + NAD+ <=> Glutaryl-CoA + CO2 + NADH + H+ (R01933, EC 1.2.1.-). Catalysed by dihydrolipoyl dehydrogenase: O3O_04400; 2-oxoglutarate dehydrogenase E2 component (dihydrolipoamide succinyltransferase): O3O_07280.
Crotonoyl-CoA => (S)-3-Hydroxybutanoyl-CoA. (S)-3-Hydroxybutanoyl-CoA <=> Crotonoyl-CoA + H2O (R03026, EC 4.2.1.17). Catalysed by enoyl-CoA hydratase: O3O_12125; 3-hydroxyacyl-CoA dehydrogenase / enoyl-CoA hydratase / 3-hydroxybutyryl-CoA epimerase: fadJ (O3O_17845); 3-hydroxyacyl-CoA dehydrogenase / enoyl-CoA hydratase / 3-hydroxybutyryl-CoA epimerase / enoyl-CoA isomerase: fadB (O3O_00700).
(S)-3-Hydroxybutanoyl-CoA => Acetoacetyl-CoA. (S)-3-Hydroxybutanoyl-CoA + NAD+ <=> Acetoacetyl-CoA + NADH + H+ (R01975, EC 1.1.1.35). Catalysed by 3-hydroxyacyl-CoA dehydrogenase / enoyl-CoA hydratase / 3-hydroxybutyryl-CoA epimerase: fadJ; 3-hydroxyacyl-CoA dehydrogenase / enoyl-CoA hydratase / 3-hydroxybutyryl-CoA epimerase / enoyl-CoA isomerase: fadB.
Acetoacetyl-CoA => Acetyl-CoA. 2 Acetyl-CoA <=> CoA + Acetoacetyl-CoA (R00238, EC 2.3.1.9). Catalysed by acetyl-CoA C-acetyltransferase: O3O_20360.
